Tyrosine metabolism in Escherichia coli Jurua 18 11
Subsystem of AGORA2 Escherichia coli Jurua 18 11, a genome-scale metabolic model of Escherichia coli Jurua 18 11, version 2.01. It holds 19 reactions and 30 genes.

reaction | equation | compartment | EC | gene rule | PMID
34DHOXPEGOX: 3, 4-Dihydroxyphenylethyleneglycol:NAD+ Oxidoreductase | 3,4-Dihydroxymandelaldehyde + H+ + NADH ⇌ 3,4-Dihydroxyphenylethyleneglycol + NAD+ | cytosol | 1.1.1.1 | ECJURUA1811_RS20060 or WP_000855625.1 or ECJURUA1811_RS23965 or ECJURUA1811_RS08200 or WP_000737352.1 or ECJURUA1811_RS02120 or ECJURUA1811_RS07085 | -
3HPHACOX: 3-Hydroxyphenylacetate,NADH:oxygen oxidoreductase (3-hydroxylating) | 3-Hydroxyphenylacetate + H+ + NADH + O2 → (3,4-dihydroxyphenyl)acetate + H2O + NAD+ | cytosol | 1.14.13.3 | ECJURUA1811_RS24285 | -
DHPDO: 3,4-dihydroxyphenylacetate 2,3-dioxygenase | (3,4-dihydroxyphenyl)acetate + O2 → 5-Carboxymethyl-2-hydroxymuconate semialdehyde + H+ | cytosol | 1.13.11.15 | (ECJURUA1811_RS24315 or WP_000516990.1) or (WP_000516990.1 or ECJURUA1811_RS24315) | -
4C2HM6SADH: 4 carboxy 2 hydroxymuconate 6 semialdehyde dehydrogenase | 5-Carboxymethyl-2-hydroxymuconate semialdehyde + H2O + NAD+ → 5-Carboxymethyl-2-hydroxymuconate + 2 H+ + NADH | cytosol | 1.1.1.312 | ECJURUA1811_RS24320 or WP_000757493.1 | -
5CM2HMUDI: 5 carboxymethyl 2 hydroxymuconate delta isomerase | 5-Carboxymethyl-2-hydroxymuconate ⇌ 5-Carboxy-2-oxohept-3-enedioate | cytosol | 5.3.3.10 | ECJURUA1811_RS24310 | -
5C2O3EDDC: 5 carboxy 2 oxohept 3 enedioate decarboxylation | 5-Carboxy-2-oxohept-3-enedioate + H+ → 2-Hydroxyhepta-2-4-dienedioate + CO2 | cytosol | 4.1.1.68 | ECJURUA1811_RS24325 | -
HHDDI: 2-hydroxyhepta-2,4-diene-1,7-dioate isomerase | 2-Hydroxyhepta-2-4-dienedioate ⇌ 2-Oxohept-3-ene-1,7-dioate | cytosol | 4.1.1.68 | WP_000679077.1 or ECJURUA1811_RS24325 | -
OHEDH: 2-oxo-hept-3-ene-1,7-dioate hydratase | 2-Oxohept-3-ene-1,7-dioate + H2O → 2,4-Dihydroxyhept-2-enedioate | cytosol | 4.2.1.- | WP_000459750.1 or ECJURUA1811_RS24305 | -
DHEDAA: 2,4-dihydroxyhept-2-ene-1,7-dioic acid aldolase | 2,4-Dihydroxyhept-2-enedioate → Pyruvate + Succinic semialdehyde | cytosol | 4.1.2.52 | ECJURUA1811_RS24300 or WP_000431698.1 | -
L_AROND: Arogenate dehydrogenase (NAD+) | L-Arogenate + NAD+ ⇌ CO2 + NADH + L-tyrosine | cytosol | 1.3.1.43 | 1115999.3.2805_10_23.peg | -
2IMZS: 2-iminoacetate synthase | S-Adenosyl-L-methionine + NADPH + L-tyrosine ⇌ 5-Deoxyadenosine + H+ + Iminoglycine + L-methionine + NADP+ + p-Cresol | cytosol | - | 1115999.3.4473.peg | -
TYRTA: Tyrosine Transaminase | 2-Oxoglutarate + L-tyrosine ⇌ 3-(4-hydroxyphenyl)pyruvate + L-glutamate | cytosol | 2.6.1.1, 2.6.1.5, 2.6.1.57, 2.6.1.9 | 1115999.3.1111_21.peg or 1115999.3.2223_20.peg or 1115999.3.4553_16.peg or 1115999.3.4834_21.peg | -
34HPPOR: 4-Hydroxyphenylpyruvate:Oxygen Oxidoreductase | 3-(4-hydroxyphenyl)pyruvate + O2 → CO2 + homogentisate | cytosol | 1.13.11.27 | ECJURUA1811_RS23635 or ECJURUA1811_RS23635 | -
34HPPORdc: 4-Hydroxyphenylpyruvate:oxygen oxidoreductase (decarboxylating) | 2 3-(4-hydroxyphenyl)pyruvate + O2 → 2 4-hydroxyphenylacetate + 2 CO2 | cytosol | - | WP_000815362.1 | -
4HP34DHPD: 4-hydroxyphenylacetate,nadh[c]:oxygen oxidoreductase (3-hydroxylating) | 4-hydroxyphenylacetate + H+ + NADH + O2 → (3,4-dihydroxyphenyl)acetate + H2O + NAD+ | cytosol | 1.14.13.3 | ECJURUA1811_RS24285 | -
MPTI: 3-Maleylpyruvate cis-trans-isomerase | Maleylpyruvate ⇌ 3-Fumarylpyruvate | cytosol | - | WP_000861334.1 | -
PPND: prephenate dehydrogenase | NAD+ + Prephenate → 3-(4-hydroxyphenyl)pyruvate + CO2 + NADH | cytosol | 1.3.1.12 | 1115999.3.2805_10_23.peg | -
PPND2: PrephenateNADP+ oxidoreductase(decarboxylating) | NADP+ + Prephenate → 3-(4-hydroxyphenyl)pyruvate + CO2 + NADPH | cytosol | 1.3.1.13 | ECJURUA1811_RS14130 | -
TYROXDAc: Tyramine:Oxygen Oxidoreductase (Deaminating) (Flavin-Containing) (Cytosol) | H2O + O2 + Tyramine → (4-hydroxyphenyl)acetaldehyde + Hydrogen peroxide + Ammonium | cytosol | 1.4.3.21, 1.4.3.4, 1.4.9.2, 1.4.99.4 | ECJURUA1811_RS07715 | -

Genes: 1115999.3.4473.peg, ECJURUA1811_RS20060, WP_000855625.1, ECJURUA1811_RS23965, ECJURUA1811_RS08200, WP_000737352.1, ECJURUA1811_RS02120, ECJURUA1811_RS07085, ECJURUA1811_RS23635, WP_000815362.1, ECJURUA1811_RS24285, ECJURUA1811_RS24320, WP_000757493.1, ECJURUA1811_RS24325, ECJURUA1811_RS24310, ECJURUA1811_RS24300, WP_000431698.1, ECJURUA1811_RS24315, WP_000516990.1, WP_000679077.1, 1115999.3.2805_10_23.peg, WP_000861334.1, WP_000459750.1, ECJURUA1811_RS24305, ECJURUA1811_RS14130, ECJURUA1811_RS07715, 1115999.3.1111_21.peg, 1115999.3.2223_20.peg, 1115999.3.4553_16.peg, 1115999.3.4834_21.peg